A KEGG organism pathway
Organism: Alcanivorax sp. NBRC 101098 (Prokaryotes > Bacteria > other Gammaproteobacteria > Alcanivorax) (part 1 of 7)
Genes are placed on KEGG's reference pathway by orthology. The organism may not use every step.

Reaction sequence 1:
(1) Acetyl-[acyl-carrier protein] + Malonyl-[acyl-carrier protein] <=> Acetoacetyl-[acp]. Acetyl-[acyl-carrier protein] + Malonyl-[acyl-carrier protein] <=> Acetoacetyl-[acp] + CO2 + Acyl-carrier protein (R04355, EC 2.3.1.179, 2.3.1.41). Catalysed by 3-oxoacyl-[acyl-carrier-protein] synthase I: AS19_08840; 3-oxoacyl-[acyl-carrier-protein] synthase II: AS19_11370.
(2) Acetoacetyl-[acp] <=> (3R)-3-Hydroxybutanoyl-[acyl-carrier protein]. (3R)-3-Hydroxybutanoyl-[acyl-carrier protein] + NADP+ <=> Acetoacetyl-[acp] + NADPH + H+ (R04533, EC 1.1.1.100). Catalysed by 3-oxoacyl-[acyl-carrier protein] reductase: AS19_06500, AS19_11350, AS19_17690.
(3) (3R)-3-Hydroxybutanoyl-[acyl-carrier protein] <=> But-2-enoyl-[acyl-carrier protein]. (3R)-3-Hydroxybutanoyl-[acyl-carrier protein] <=> But-2-enoyl-[acyl-carrier protein] + H2O (R04428, EC 4.2.1.59). Catalysed by 3-hydroxyacyl-[acyl-carrier protein] dehydratase / trans-2-decenoyl-[acyl-carrier protein] isomerase: AS19_08850; 3-hydroxyacyl-[acyl-carrier-protein] dehydratase: AS19_12230.
(4) But-2-enoyl-[acyl-carrier protein] <=> Butyryl-[acp]. Butyryl-[acp] + NAD+ <=> But-2-enoyl-[acyl-carrier protein] + NADH + H+ (R04429, EC 1.3.1.9). Catalysed by enoyl-[acyl-carrier protein] reductase I: AS19_12870. Alternatively: Butyryl-[acp] + NADP+ <=> But-2-enoyl-[acyl-carrier protein] + NADPH + H+ (R04430, EC 1.3.1.10). Catalysed by enoyl-[acyl-carrier protein] reductase I: AS19_12870.
(5) Butyryl-[acp] + Malonyl-[acyl-carrier protein] <=> 3-Oxohexanoyl-[acp]. Butyryl-[acp] + Malonyl-[acyl-carrier protein] <=> 3-Oxohexanoyl-[acp] + CO2 + Acyl-carrier protein (R04952, EC 2.3.1.179, 2.3.1.41). Catalysed by 3-oxoacyl-[acyl-carrier-protein] synthase I: AS19_08840; 3-oxoacyl-[acyl-carrier-protein] synthase II: AS19_11370.
(6) 3-Oxohexanoyl-[acp] <=> (3R)-3-Hydroxyhexanoyl-[acyl-carrier protein]. (3R)-3-Hydroxyhexanoyl-[acyl-carrier protein] + NADP+ <=> 3-Oxohexanoyl-[acp] + NADPH + H+ (R04953, EC 1.1.1.100). Catalysed by 3-oxoacyl-[acyl-carrier protein] reductase: AS19_06500, AS19_11350, AS19_17690.
(7) (3R)-3-Hydroxyhexanoyl-[acyl-carrier protein] <=> trans-Hex-2-enoyl-[acp]. (3R)-3-Hydroxyhexanoyl-[acyl-carrier protein] <=> trans-Hex-2-enoyl-[acp] + H2O (R04954, EC 4.2.1.59). Catalysed by 3-hydroxyacyl-[acyl-carrier protein] dehydratase / trans-2-decenoyl-[acyl-carrier protein] isomerase: AS19_08850; 3-hydroxyacyl-[acyl-carrier-protein] dehydratase: AS19_12230.
(8) trans-Hex-2-enoyl-[acp] <=> Hexanoyl-[acp]. Hexanoyl-[acp] + NAD+ <=> trans-Hex-2-enoyl-[acp] + NADH + H+ (R04955, EC 1.3.1.9). Catalysed by enoyl-[acyl-carrier protein] reductase I: AS19_12870. Alternatively: Hexanoyl-[acp] + NADP+ <=> trans-Hex-2-enoyl-[acp] + NADPH + H+ (R04956, EC 1.3.1.10). Catalysed by enoyl-[acyl-carrier protein] reductase I: AS19_12870.
(9) Hexanoyl-[acp] + Malonyl-[acyl-carrier protein] <=> 3-Oxooctanoyl-[acp]. Hexanoyl-[acp] + Malonyl-[acyl-carrier protein] <=> 3-Oxooctanoyl-[acp] + CO2 + Acyl-carrier protein (R04957, EC 2.3.1.179, 2.3.1.41). Catalysed by 3-oxoacyl-[acyl-carrier-protein] synthase I: AS19_08840; 3-oxoacyl-[acyl-carrier-protein] synthase II: AS19_11370.
(10) 3-Oxooctanoyl-[acp] <=> (3R)-3-Hydroxyoctanoyl-[acyl-carrier protein]. (3R)-3-Hydroxyoctanoyl-[acyl-carrier protein] + NADP+ <=> 3-Oxooctanoyl-[acp] + NADPH + H+ (R04536, EC 1.1.1.100). Catalysed by 3-oxoacyl-[acyl-carrier protein] reductase: AS19_06500, AS19_11350, AS19_17690.
(11) (3R)-3-Hydroxyoctanoyl-[acyl-carrier protein] <=> trans-Oct-2-enoyl-[acp]. (3R)-3-Hydroxyoctanoyl-[acyl-carrier protein] <=> trans-Oct-2-enoyl-[acp] + H2O (R04537, EC 4.2.1.59). Catalysed by 3-hydroxyacyl-[acyl-carrier protein] dehydratase / trans-2-decenoyl-[acyl-carrier protein] isomerase: AS19_08850; 3-hydroxyacyl-[acyl-carrier-protein] dehydratase: AS19_12230.
(12) trans-Oct-2-enoyl-[acp] <=> Octanoyl-[acp]. Octanoyl-[acp] + NAD+ <=> trans-Oct-2-enoyl-[acp] + NADH + H+ (R04958, EC 1.3.1.9). Catalysed by enoyl-[acyl-carrier protein] reductase I: AS19_12870. Alternatively: Octanoyl-[acp] + NADP+ <=> trans-Oct-2-enoyl-[acp] + NADPH + H+ (R04959, EC 1.3.1.10). Catalysed by enoyl-[acyl-carrier protein] reductase I: AS19_12870.
(13) Octanoyl-[acp] + Malonyl-[acyl-carrier protein] <=> 3-Oxodecanoyl-[acp]. Octanoyl-[acp] + Malonyl-[acyl-carrier protein] <=> 3-Oxodecanoyl-[acp] + CO2 + Acyl-carrier protein (R04960, EC 2.3.1.179, 2.3.1.41). Catalysed by 3-oxoacyl-[acyl-carrier-protein] synthase I: AS19_08840; 3-oxoacyl-[acyl-carrier-protein] synthase II: AS19_11370.
(14) 3-Oxodecanoyl-[acp] <=> (3R)-3-Hydroxydecanoyl-[acyl-carrier protein]. (3R)-3-Hydroxydecanoyl-[acyl-carrier protein] + NADP+ <=> 3-Oxodecanoyl-[acp] + NADPH (R04534, EC 1.1.1.100). Catalysed by 3-oxoacyl-[acyl-carrier protein] reductase: AS19_06500, AS19_11350, AS19_17690.
(15) (3R)-3-Hydroxydecanoyl-[acyl-carrier protein] <=> trans-Dec-2-enoyl-[acp]. (3R)-3-Hydroxydecanoyl-[acyl-carrier protein] <=> trans-Dec-2-enoyl-[acp] + H2O (R04535, EC 4.2.1.59). Catalysed by 3-hydroxyacyl-[acyl-carrier protein] dehydratase / trans-2-decenoyl-[acyl-carrier protein] isomerase: AS19_08850; 3-hydroxyacyl-[acyl-carrier-protein] dehydratase: AS19_12230.
(16) trans-Dec-2-enoyl-[acp] <=> Decanoyl-[acp]. Decanoyl-[acp] + NAD+ <=> trans-Dec-2-enoyl-[acp] + NADH + H+ (R04961, EC 1.3.1.9). Catalysed by enoyl-[acyl-carrier protein] reductase I: AS19_12870. Alternatively: Decanoyl-[acp] + NADP+ <=> trans-Dec-2-enoyl-[acp] + NADPH + H+ (R04962, EC 1.3.1.10). Catalysed by enoyl-[acyl-carrier protein] reductase I: AS19_12870.
(17) Decanoyl-[acp] + Malonyl-[acyl-carrier protein] <=> 3-Oxododecanoyl-[acp]. Decanoyl-[acp] + Malonyl-[acyl-carrier protein] <=> 3-Oxododecanoyl-[acp] + CO2 + Acyl-carrier protein (R04963, EC 2.3.1.179, 2.3.1.41). Catalysed by 3-oxoacyl-[acyl-carrier-protein] synthase I: AS19_08840; 3-oxoacyl-[acyl-carrier-protein] synthase II: AS19_11370.
(18) 3-Oxododecanoyl-[acp] <=> (3R)-3-Hydroxydodecanoyl-[acyl-carrier protein]. (3R)-3-Hydroxydodecanoyl-[acyl-carrier protein] + NADP+ <=> 3-Oxododecanoyl-[acp] + NADPH + H+ (R04964, EC 1.1.1.100). Catalysed by 3-oxoacyl-[acyl-carrier protein] reductase: AS19_06500, AS19_11350, AS19_17690.
(19) (3R)-3-Hydroxydodecanoyl-[acyl-carrier protein] <=> trans-Dodec-2-enoyl-[acp]. (3R)-3-Hydroxydodecanoyl-[acyl-carrier protein] <=> trans-Dodec-2-enoyl-[acp] + H2O (R04965, EC 4.2.1.59). Catalysed by 3-hydroxyacyl-[acyl-carrier protein] dehydratase / trans-2-decenoyl-[acyl-carrier protein] isomerase: AS19_08850; 3-hydroxyacyl-[acyl-carrier-protein] dehydratase: AS19_12230.
(20) trans-Dodec-2-enoyl-[acp] <=> Dodecanoyl-[acyl-carrier protein]. Dodecanoyl-[acyl-carrier protein] + NAD+ <=> trans-Dodec-2-enoyl-[acp] + NADH + H+ (R04724, EC 1.3.1.9). Catalysed by enoyl-[acyl-carrier protein] reductase I: AS19_12870. Alternatively: Dodecanoyl-[acyl-carrier protein] + NADP+ <=> trans-Dodec-2-enoyl-[acp] + NADPH + H+ (R04725, EC 1.3.1.10). Catalysed by enoyl-[acyl-carrier protein] reductase I: AS19_12870.
(21) Dodecanoyl-[acyl-carrier protein] + Malonyl-[acyl-carrier protein] <=> 3-Oxotetradecanoyl-[acp]. Dodecanoyl-[acyl-carrier protein] + Malonyl-[acyl-carrier protein] <=> 3-Oxotetradecanoyl-[acp] + CO2 + Acyl-carrier protein (R04726, EC 2.3.1.179, 2.3.1.41). Catalysed by 3-oxoacyl-[acyl-carrier-protein] synthase I: AS19_08840; 3-oxoacyl-[acyl-carrier-protein] synthase II: AS19_11370.
(22) 3-Oxotetradecanoyl-[acp] <=> (3R)-3-Hydroxytetradecanoyl-[acyl-carrier protein]. (3R)-3-Hydroxytetradecanoyl-[acyl-carrier protein] + NADP+ <=> 3-Oxotetradecanoyl-[acp] + NADPH + H+ (R04566, EC 1.1.1.100). Catalysed by 3-oxoacyl-[acyl-carrier protein] reductase: AS19_06500, AS19_11350, AS19_17690.
(23) (3R)-3-Hydroxytetradecanoyl-[acyl-carrier protein] <=> trans-Tetradec-2-enoyl-[acp]. (3R)-3-Hydroxytetradecanoyl-[acyl-carrier protein] <=> trans-Tetradec-2-enoyl-[acp] + H2O (R04568, EC 4.2.1.59). Catalysed by 3-hydroxyacyl-[acyl-carrier protein] dehydratase / trans-2-decenoyl-[acyl-carrier protein] isomerase: AS19_08850; 3-hydroxyacyl-[acyl-carrier-protein] dehydratase: AS19_12230.
(24) trans-Tetradec-2-enoyl-[acp] <=> Tetradecanoyl-[acp]. Tetradecanoyl-[acp] + NAD+ <=> trans-Tetradec-2-enoyl-[acp] + NADH + H+ (R04966, EC 1.3.1.9). Catalysed by enoyl-[acyl-carrier protein] reductase I: AS19_12870. Alternatively: Tetradecanoyl-[acp] + NADP+ <=> trans-Tetradec-2-enoyl-[acp] + NADPH + H+ (R04967, EC 1.3.1.10). Catalysed by enoyl-[acyl-carrier protein] reductase I: AS19_12870.
(25) Tetradecanoyl-[acp] + Malonyl-[acyl-carrier protein] <=> 3-Oxohexadecanoyl-[acp]. Tetradecanoyl-[acp] + Malonyl-[acyl-carrier protein] <=> 3-Oxohexadecanoyl-[acp] + CO2 + Acyl-carrier protein (R04968, EC 2.3.1.179, 2.3.1.41). Catalysed by 3-oxoacyl-[acyl-carrier-protein] synthase I: AS19_08840; 3-oxoacyl-[acyl-carrier-protein] synthase II: AS19_11370.
(26) 3-Oxohexadecanoyl-[acp] <=> (3R)-3-Hydroxypalmitoyl-[acyl-carrier protein]. (3R)-3-Hydroxypalmitoyl-[acyl-carrier protein] + NADP+ <=> 3-Oxohexadecanoyl-[acp] + NADPH + H+ (R04543, EC 1.1.1.100). Catalysed by 3-oxoacyl-[acyl-carrier protein] reductase: AS19_06500, AS19_11350, AS19_17690.
(27) (3R)-3-Hydroxypalmitoyl-[acyl-carrier protein] <=> trans-Hexadec-2-enoyl-[acp]. (3R)-3-Hydroxypalmitoyl-[acyl-carrier protein] <=> trans-Hexadec-2-enoyl-[acp] + H2O (R04544, EC 4.2.1.59). Catalysed by 3-hydroxyacyl-[acyl-carrier protein] dehydratase / trans-2-decenoyl-[acyl-carrier protein] isomerase: AS19_08850; 3-hydroxyacyl-[acyl-carrier-protein] dehydratase: AS19_12230.
(28) trans-Hexadec-2-enoyl-[acp] <=> Hexadecanoyl-[acp]. Hexadecanoyl-[acp] + NAD+ <=> trans-Hexadec-2-enoyl-[acp] + NADH + H+ (R04969, EC 1.3.1.9). Catalysed by enoyl-[acyl-carrier protein] reductase I: AS19_12870. Alternatively: Hexadecanoyl-[acp] + NADP+ <=> trans-Hexadec-2-enoyl-[acp] + NADPH + H+ (R04970, EC 1.3.1.10). Catalysed by enoyl-[acyl-carrier protein] reductase I: AS19_12870.

Reaction sequence 2 (genes listed for only part of it):
(1) Palmitoyl-CoA <=> trans-Hexadec-2-enoyl-CoA. Palmitoyl-CoA + FAD <=> trans-Hexadec-2-enoyl-CoA + FADH2 (R01279, EC 1.3.8.7, 1.3.8.8, 1.3.99.-). Catalysed by acyl-CoA dehydrogenase: AS19_10190, AS19_13360, AS19_17580, AS19_18260, AS19_25820; long-chain-acyl-CoA dehydrogenase: AS19_05890, AS19_27200; acyl-CoA dehydrogenase: AS19_11880, AS19_25130.
(2) trans-Hexadec-2-enoyl-CoA <=> (S)-3-Hydroxyhexadecanoyl-CoA. (S)-3-Hydroxyhexadecanoyl-CoA <=> trans-Hexadec-2-enoyl-CoA + H2O (R04738, EC 4.2.1.17). Catalysed by 3-hydroxyacyl-CoA dehydrogenase / enoyl-CoA hydratase / 3-hydroxybutyryl-CoA epimerase: AS19_16180; 3-hydroxyacyl-CoA dehydrogenase / enoyl-CoA hydratase / 3-hydroxybutyryl-CoA epimerase / enoyl-CoA isomerase: AS19_17070.
(3) (S)-3-Hydroxyhexadecanoyl-CoA <=> 3-Oxopalmitoyl-CoA. (S)-3-Hydroxyhexadecanoyl-CoA + NAD+ <=> 3-Oxopalmitoyl-CoA + NADH + H+ (R04737, EC 1.1.1.35). Catalysed by 3-hydroxyacyl-CoA dehydrogenase / enoyl-CoA hydratase / 3-hydroxybutyryl-CoA epimerase: AS19_16180; 3-hydroxyacyl-CoA dehydrogenase / enoyl-CoA hydratase / 3-hydroxybutyryl-CoA epimerase / enoyl-CoA isomerase: AS19_17070.
(4) 3-Oxopalmitoyl-CoA <=> Tetradecanoyl-CoA + Acetyl-CoA. Tetradecanoyl-CoA + Acetyl-CoA <=> CoA + 3-Oxopalmitoyl-CoA (R03991, EC 2.3.1.16). Catalysed by acetyl-CoA acyltransferase: AS19_02620, AS19_17080, AS19_25120.
(5) Tetradecanoyl-CoA <=> trans-Tetradec-2-enoyl-CoA. Tetradecanoyl-CoA + FAD <=> trans-Tetradec-2-enoyl-CoA + FADH2 (R03990, EC 1.3.8.7, 1.3.8.8, 1.3.99.-). Catalysed by acyl-CoA dehydrogenase: AS19_10190, AS19_13360, AS19_17580, AS19_18260, AS19_25820; long-chain-acyl-CoA dehydrogenase: AS19_05890, AS19_27200; acyl-CoA dehydrogenase: AS19_11880, AS19_25130.
(6) trans-Tetradec-2-enoyl-CoA <=> (S)-3-Hydroxytetradecanoyl-CoA. (S)-3-Hydroxytetradecanoyl-CoA <=> trans-Tetradec-2-enoyl-CoA + H2O (R04740, EC 4.2.1.17). Catalysed by 3-hydroxyacyl-CoA dehydrogenase / enoyl-CoA hydratase / 3-hydroxybutyryl-CoA epimerase: AS19_16180; 3-hydroxyacyl-CoA dehydrogenase / enoyl-CoA hydratase / 3-hydroxybutyryl-CoA epimerase / enoyl-CoA isomerase: AS19_17070.
(7) (S)-3-Hydroxytetradecanoyl-CoA <=> 3-Oxotetradecanoyl-CoA. (S)-3-Hydroxytetradecanoyl-CoA + NAD+ <=> 3-Oxotetradecanoyl-CoA + NADH (R04739, EC 1.1.1.35). Catalysed by 3-hydroxyacyl-CoA dehydrogenase / enoyl-CoA hydratase / 3-hydroxybutyryl-CoA epimerase: AS19_16180; 3-hydroxyacyl-CoA dehydrogenase / enoyl-CoA hydratase / 3-hydroxybutyryl-CoA epimerase / enoyl-CoA isomerase: AS19_17070.
(8) 3-Oxotetradecanoyl-CoA <=> Lauroyl-CoA + Acetyl-CoA. Lauroyl-CoA + Acetyl-CoA <=> CoA + 3-Oxotetradecanoyl-CoA (R03858, EC 2.3.1.16). Catalysed by acetyl-CoA acyltransferase: AS19_02620, AS19_17080, AS19_25120.
(9) Lauroyl-CoA <=> 2-trans-Dodecenoyl-CoA. Lauroyl-CoA + FAD <=> 2-trans-Dodecenoyl-CoA + FADH2 (R03857, EC 1.3.8.7, 1.3.8.8, 1.3.99.-). Catalysed by acyl-CoA dehydrogenase: AS19_10190, AS19_13360, AS19_17580, AS19_18260, AS19_25820; long-chain-acyl-CoA dehydrogenase: AS19_05890, AS19_27200; acyl-CoA dehydrogenase: AS19_11880, AS19_25130.
(10) 2-trans-Dodecenoyl-CoA <=> (S)-3-Hydroxydodecanoyl-CoA. (S)-3-Hydroxydodecanoyl-CoA <=> 2-trans-Dodecenoyl-CoA + H2O (R04170, EC 4.2.1.17). Catalysed by 3-hydroxyacyl-CoA dehydrogenase / enoyl-CoA hydratase / 3-hydroxybutyryl-CoA epimerase: AS19_16180; 3-hydroxyacyl-CoA dehydrogenase / enoyl-CoA hydratase / 3-hydroxybutyryl-CoA epimerase / enoyl-CoA isomerase: AS19_17070.
(11) (S)-3-Hydroxydodecanoyl-CoA <=> 3-Oxododecanoyl-CoA. (S)-3-Hydroxydodecanoyl-CoA + NAD+ <=> 3-Oxododecanoyl-CoA + NADH + H+ (R04741, EC 1.1.1.35). Catalysed by 3-hydroxyacyl-CoA dehydrogenase / enoyl-CoA hydratase / 3-hydroxybutyryl-CoA epimerase: AS19_16180; 3-hydroxyacyl-CoA dehydrogenase / enoyl-CoA hydratase / 3-hydroxybutyryl-CoA epimerase / enoyl-CoA isomerase: AS19_17070.
(12) 3-Oxododecanoyl-CoA <=> Decanoyl-CoA + Acetyl-CoA. Decanoyl-CoA + Acetyl-CoA <=> CoA + 3-Oxododecanoyl-CoA (R04742, EC 2.3.1.16). Catalysed by acetyl-CoA acyltransferase: AS19_02620, AS19_17080, AS19_25120.
(13) Decanoyl-CoA <=> trans-Dec-2-enoyl-CoA. Decanoyl-CoA + FAD <=> trans-Dec-2-enoyl-CoA + FADH2 (R04754, EC 1.3.8.7, 1.3.8.8, 1.3.99.-). Catalysed by acyl-CoA dehydrogenase: AS19_10190, AS19_13360, AS19_17580, AS19_18260, AS19_25820; long-chain-acyl-CoA dehydrogenase: AS19_05890, AS19_27200; acyl-CoA dehydrogenase: AS19_11880, AS19_25130.
(14) trans-Dec-2-enoyl-CoA <=> (S)-Hydroxydecanoyl-CoA. (S)-Hydroxydecanoyl-CoA <=> trans-Dec-2-enoyl-CoA + H2O (R04744, EC 4.2.1.17). Catalysed by 3-hydroxyacyl-CoA dehydrogenase / enoyl-CoA hydratase / 3-hydroxybutyryl-CoA epimerase: AS19_16180; 3-hydroxyacyl-CoA dehydrogenase / enoyl-CoA hydratase / 3-hydroxybutyryl-CoA epimerase / enoyl-CoA isomerase: AS19_17070.
(15) (S)-Hydroxydecanoyl-CoA <=> 3-Oxodecanoyl-CoA. Reaction R04743. No gene is listed for this step.
(16) 3-Oxodecanoyl-CoA <=> Octanoyl-CoA + Acetyl-CoA. Octanoyl-CoA + Acetyl-CoA <=> CoA + 3-Oxodecanoyl-CoA (R03778, EC 2.3.1.16). Catalysed by acetyl-CoA acyltransferase: AS19_02620, AS19_17080, AS19_25120.
(17) Octanoyl-CoA <=> trans-Oct-2-enoyl-CoA. Octanoyl-CoA + FAD <=> trans-Oct-2-enoyl-CoA + FADH2 (R03777, EC 1.3.8.7, 1.3.8.8, 1.3.99.-). Catalysed by acyl-CoA dehydrogenase: AS19_10190, AS19_13360, AS19_17580, AS19_18260, AS19_25820; long-chain-acyl-CoA dehydrogenase: AS19_05890, AS19_27200; acyl-CoA dehydrogenase: AS19_11880, AS19_25130.
(18) trans-Oct-2-enoyl-CoA <=> (S)-3-Hydroxyoctanoyl-CoA. (S)-3-Hydroxyoctanoyl-CoA <=> trans-Oct-2-enoyl-CoA + H2O (R04746, EC 4.2.1.17). Catalysed by 3-hydroxyacyl-CoA dehydrogenase / enoyl-CoA hydratase / 3-hydroxybutyryl-CoA epimerase: AS19_16180; 3-hydroxyacyl-CoA dehydrogenase / enoyl-CoA hydratase / 3-hydroxybutyryl-CoA epimerase / enoyl-CoA isomerase: AS19_17070.
(19) (S)-3-Hydroxyoctanoyl-CoA <=> 3-Oxooctanoyl-CoA. (S)-3-Hydroxyoctanoyl-CoA + NAD+ <=> 3-Oxooctanoyl-CoA + NADH + H+ (R04745, EC 1.1.1.35). Catalysed by 3-hydroxyacyl-CoA dehydrogenase / enoyl-CoA hydratase / 3-hydroxybutyryl-CoA epimerase: AS19_16180; 3-hydroxyacyl-CoA dehydrogenase / enoyl-CoA hydratase / 3-hydroxybutyryl-CoA epimerase / enoyl-CoA isomerase: AS19_17070.
(20) 3-Oxooctanoyl-CoA <=> Hexanoyl-CoA + Acetyl-CoA. Hexanoyl-CoA + Acetyl-CoA <=> CoA + 3-Oxooctanoyl-CoA (R04747, EC 2.3.1.16). Catalysed by acetyl-CoA acyltransferase: AS19_02620, AS19_17080, AS19_25120.
(21) Hexanoyl-CoA <=> trans-Hex-2-enoyl-CoA. Hexanoyl-CoA + FAD <=> trans-Hex-2-enoyl-CoA + FADH2 (R04751, EC 1.3.8.7, 1.3.8.8, 1.3.99.-). Catalysed by acyl-CoA dehydrogenase: AS19_10190, AS19_13360, AS19_17580, AS19_18260, AS19_25820; long-chain-acyl-CoA dehydrogenase: AS19_05890, AS19_27200; acyl-CoA dehydrogenase: AS19_11880, AS19_25130.
(22) trans-Hex-2-enoyl-CoA <=> (S)-Hydroxyhexanoyl-CoA. (S)-Hydroxyhexanoyl-CoA <=> trans-Hex-2-enoyl-CoA + H2O (R04749, EC 4.2.1.17). Catalysed by 3-hydroxyacyl-CoA dehydrogenase / enoyl-CoA hydratase / 3-hydroxybutyryl-CoA epimerase: AS19_16180; 3-hydroxyacyl-CoA dehydrogenase / enoyl-CoA hydratase / 3-hydroxybutyryl-CoA epimerase / enoyl-CoA isomerase: AS19_17070.
(23) (S)-Hydroxyhexanoyl-CoA <=> 3-Oxohexanoyl-CoA. (S)-Hydroxyhexanoyl-CoA + NAD+ <=> 3-Oxohexanoyl-CoA + NADH + H+ (R04748, EC 1.1.1.35). Catalysed by 3-hydroxyacyl-CoA dehydrogenase / enoyl-CoA hydratase / 3-hydroxybutyryl-CoA epimerase: AS19_16180; 3-hydroxyacyl-CoA dehydrogenase / enoyl-CoA hydratase / 3-hydroxybutyryl-CoA epimerase / enoyl-CoA isomerase: AS19_17070.
(24) 3-Oxohexanoyl-CoA <=> Butanoyl-CoA + Acetyl-CoA. Acetyl-CoA + Butanoyl-CoA <=> CoA + 3-Oxohexanoyl-CoA (R01177, EC 2.3.1.16, 2.3.1.9). Catalysed by acetyl-CoA C-acetyltransferase: AS19_02620, AS19_06650, AS19_16190, AS19_17680; acetyl-CoA acyltransferase: AS19_02620, AS19_17080, AS19_25120.
(25) Butanoyl-CoA <=> Crotonoyl-CoA. Butanoyl-CoA + FAD <=> FADH2 + Crotonoyl-CoA (R01175, EC 1.3.8.7, 1.3.99.-). Catalysed by acyl-CoA dehydrogenase: AS19_10190, AS19_13360, AS19_17580, AS19_18260, AS19_25820; acyl-CoA dehydrogenase: AS19_11880, AS19_25130.
(26) Crotonoyl-CoA <=> (S)-3-Hydroxybutanoyl-CoA. (S)-3-Hydroxybutanoyl-CoA <=> Crotonoyl-CoA + H2O (R03026, EC 4.2.1.17). Catalysed by 3-hydroxyacyl-CoA dehydrogenase / enoyl-CoA hydratase / 3-hydroxybutyryl-CoA epimerase: AS19_16180; 3-hydroxyacyl-CoA dehydrogenase / enoyl-CoA hydratase / 3-hydroxybutyryl-CoA epimerase / enoyl-CoA isomerase: AS19_17070.
(27) (S)-3-Hydroxybutanoyl-CoA <=> Acetoacetyl-CoA. (S)-3-Hydroxybutanoyl-CoA + NAD+ <=> Acetoacetyl-CoA + NADH + H+ (R01975, EC 1.1.1.35). Catalysed by 3-hydroxyacyl-CoA dehydrogenase / enoyl-CoA hydratase / 3-hydroxybutyryl-CoA epimerase: AS19_16180; 3-hydroxyacyl-CoA dehydrogenase / enoyl-CoA hydratase / 3-hydroxybutyryl-CoA epimerase / enoyl-CoA isomerase: AS19_17070.
(28) Acetoacetyl-CoA <=> Acetyl-CoA. 2 Acetyl-CoA <=> CoA + Acetoacetyl-CoA (R00238, EC 2.3.1.16, 2.3.1.9). Catalysed by acetyl-CoA C-acetyltransferase: AS19_02620, AS19_06650, AS19_16190, AS19_17680; acetyl-CoA acyltransferase: AS19_02620, AS19_17080, AS19_25120.

Reaction sequence 3:
(1) Acetyl-CoA + Oxaloacetate <=> Citrate. Citrate + CoA <=> Acetyl-CoA + H2O + Oxaloacetate (R00351, EC 2.3.3.1, 2.3.3.5). Catalysed by citrate synthase: AS19_15520; 2-methylcitrate synthase: AS19_14800.
(2) Citrate <=> Isocitrate. Citrate <=> cis-Aconitate + H2O (R01325, EC 4.2.1.3). Catalysed by aconitate hydratase 2 / 2-methylisocitrate dehydratase: AS19_12730; aconitate hydratase A / 2-methylisocitrate dehydratase: AS19_07130. Then: Isocitrate <=> cis-Aconitate + H2O (R01900, EC 4.2.1.3). Catalysed by aconitate hydratase 2 / 2-methylisocitrate dehydratase: AS19_12730; aconitate hydratase A / 2-methylisocitrate dehydratase: AS19_07130. Alternatively: Citrate <=> Isocitrate (R01324, EC 4.2.1.3). Catalysed by aconitate hydratase 2 / 2-methylisocitrate dehydratase: AS19_12730; aconitate hydratase A / 2-methylisocitrate dehydratase: AS19_07130.
(3) Isocitrate <=> 2-Oxoglutarate. Isocitrate + NADP+ <=> Oxalosuccinate + NADPH + H+ (R01899, EC 1.1.1.42). Catalysed by isocitrate dehydrogenase: AS19_13530, AS19_13540. Then: Oxalosuccinate <=> 2-Oxoglutarate + CO2 (R00268, EC 1.1.1.42). Catalysed by isocitrate dehydrogenase: AS19_13530, AS19_13540. Alternatively: Isocitrate + NADP+ <=> 2-Oxoglutarate + CO2 + NADPH + H+ (R00267, EC 1.1.1.42). Catalysed by isocitrate dehydrogenase: AS19_13530, AS19_13540. Alternatively: Isocitrate + NAD+ <=> 2-Oxoglutarate + CO2 + NADH + H+ (R00709, EC 1.1.1.41). Catalysed by isocitrate dehydrogenase (NAD+): AS19_03060.
(4) 2-Oxoglutarate + Enzyme N6-(lipoyl)lysine => [Dihydrolipoyllysine-residue succinyltransferase] S-succinyldihydrolipoyllysine. 2-Oxoglutarate + Thiamin diphosphate <=> 3-Carboxy-1-hydroxypropyl-ThPP + CO2 (R00621, EC 1.2.4.2). Catalysed by 2-oxoglutarate dehydrogenase E1 component: AS19_15470. Then: 3-Carboxy-1-hydroxypropyl-ThPP + Enzyme N6-(lipoyl)lysine <=> [Dihydrolipoyllysine-residue succinyltransferase] S-succinyldihydrolipoyllysine + Thiamin diphosphate (R03316, EC 1.2.4.2). Catalysed by 2-oxoglutarate dehydrogenase E1 component: AS19_15470. Alternatively: 2-Oxoglutarate + Enzyme N6-(lipoyl)lysine <=> [Dihydrolipoyllysine-residue succinyltransferase] S-succinyldihydrolipoyllysine + CO2 (R01700, EC 1.2.4.2). Catalysed by 2-oxoglutarate dehydrogenase E1 component: AS19_15470.
(5) [Dihydrolipoyllysine-residue succinyltransferase] S-succinyldihydrolipoyllysine => Succinyl-CoA + Enzyme N6-(dihydrolipoyl)lysine. Succinyl-CoA + Enzyme N6-(dihydrolipoyl)lysine <=> CoA + [Dihydrolipoyllysine-residue succinyltransferase] S-succinyldihydrolipoyllysine (R02570, EC 2.3.1.61). Catalysed by 2-oxoglutarate dehydrogenase E2 component (dihydrolipoamide succinyltransferase): AS19_15460.
(6) Enzyme N6-(dihydrolipoyl)lysine <=> Enzyme N6-(lipoyl)lysine. Enzyme N6-(dihydrolipoyl)lysine + NAD+ <=> Enzyme N6-(lipoyl)lysine + NADH + H+ (R07618, EC 1.8.1.4). Catalysed by dihydrolipoyl dehydrogenase: AS19_15450.
(7) Succinyl-CoA <=> Succinate. ATP + Succinate + CoA <=> ADP + Orthophosphate + Succinyl-CoA (R00405, EC 6.2.1.5). Catalysed by succinyl-CoA synthetase alpha subunit: AS19_15430; succinyl-CoA synthetase beta subunit: AS19_15440.
(8) Succinate <=> Fumarate. Quinone + Succinate <=> Hydroquinone + Fumarate (R02164, EC 1.3.5.1). Catalysed by succinate dehydrogenase flavoprotein subunit: AS19_15490; succinate dehydrogenase iron-sulfur subunit: AS19_15480; succinate dehydrogenase cytochrome b subunit: AS19_15510; succinate dehydrogenase membrane anchor subunit: AS19_15500.
(9) Fumarate <=> (S)-Malate. (S)-Malate <=> Fumarate + H2O (R01082, EC 4.2.1.2). Catalysed by fumarate hydratase, class I: AS19_15920; fumarate hydratase, class II: AS19_28180.
(10) (S)-Malate <=> Oxaloacetate. (S)-Malate + NAD+ <=> Oxaloacetate + NADH + H+ (R00342, EC 1.1.1.37). Catalysed by malate dehydrogenase: AS19_13200.

Reaction sequence 4 (genes listed for only part of it):
(1) GTP <=> Formamidopyrimidine nucleoside triphosphate. GTP + H2O <=> Formamidopyrimidine nucleoside triphosphate (R00428, EC 3.5.4.16). Catalysed by GTP cyclohydrolase IB: AS19_21970.
(2) Formamidopyrimidine nucleoside triphosphate <=> 2,5-Diaminopyrimidine nucleoside triphosphate. Formamidopyrimidine nucleoside triphosphate + H2O <=> 2,5-Diaminopyrimidine nucleoside triphosphate + Formate (R05046, EC 3.5.4.16). Catalysed by GTP cyclohydrolase IB: AS19_21970.
(3) 2,5-Diaminopyrimidine nucleoside triphosphate <=> 2,5-Diamino-6-(5'-triphosphoryl-3',4'-trihydroxy-2'-oxopentyl)-amino-4-oxopyrimidine (R05048, EC 3.5.4.16). Catalysed by GTP cyclohydrolase IB: AS19_21970.
(4) 2,5-Diamino-6-(5'-triphosphoryl-3',4'-trihydroxy-2'-oxopentyl)-amino-4-oxopyrimidine <=> 7,8-Dihydroneopterin 3'-triphosphate. 7,8-Dihydroneopterin 3'-triphosphate + H2O <=> 2,5-Diamino-6-(5'-triphosphoryl-3',4'-trihydroxy-2'-oxopentyl)-amino-4-oxopyrimidine (R04639, EC 3.5.4.16). Catalysed by GTP cyclohydrolase IB: AS19_21970.
(5) 7,8-Dihydroneopterin 3'-triphosphate <=> Dihydroneopterin phosphate. Reaction R04638. No gene is listed for this step.
(6) Dihydroneopterin phosphate <=> 7,8-Dihydroneopterin. Reaction R04621. No gene is listed for this step.
Alternative to steps 5-6: 7,8-Dihydroneopterin 3'-triphosphate <=> 7,8-Dihydroneopterin. 7,8-Dihydroneopterin 3'-triphosphate + 3 H2O <=> 7,8-Dihydroneopterin + 3 Orthophosphate (R04620, EC 3.1.3.1). Catalysed by alkaline phosphatase D: AS19_16510.
(7) 7,8-Dihydroneopterin <=> 6-(Hydroxymethyl)-7,8-dihydropterin. 7,8-Dihydroneopterin <=> Glycolaldehyde + 6-(Hydroxymethyl)-7,8-dihydropterin (R03504, EC 4.1.2.25). Catalysed by 7,8-dihydroneopterin aldolase/epimerase/oxygenase: AS19_21210.
(8) 6-(Hydroxymethyl)-7,8-dihydropterin <=> 6-Hydroxymethyl-7,8-dihydropterin diphosphate. ATP + 6-(Hydroxymethyl)-7,8-dihydropterin <=> AMP + 6-Hydroxymethyl-7,8-dihydropterin diphosphate (R03503, EC 2.7.6.3). Catalysed by 2-amino-4-hydroxy-6-hydroxymethyldihydropteridine diphosphokinase: AS19_03500, AS19_21200.
(9) From the product of step 7: 6-(Hydroxymethyl)-7,8-dihydropterin <=> Dihydropteroate. 6-(Hydroxymethyl)-7,8-dihydropterin + 4-Aminobenzoate <=> Dihydropteroate + H2O (R03066, EC 2.5.1.15). Catalysed by dihydropteroate synthase: AS19_03340.
(10) From the product of step 8: 6-Hydroxymethyl-7,8-dihydropterin diphosphate <=> Dihydropteroate. 6-Hydroxymethyl-7,8-dihydropterin diphosphate + 4-Aminobenzoate <=> Diphosphate + Dihydropteroate (R03067, EC 2.5.1.15). Catalysed by dihydropteroate synthase: AS19_03340.
(11) Dihydropteroate <=> Dihydrofolate. ATP + Dihydropteroate + L-Glutamate <=> ADP + Orthophosphate + Dihydrofolate (R02237, EC 6.3.2.12, 6.3.2.17). Catalysed by dihydrofolate synthase / folylpolyglutamate synthase: AS19_15070.
(12) Dihydrofolate <=> Tetrahydrofolate. Tetrahydrofolate + NAD+ <=> Dihydrofolate + NADH + H+ (R00936, EC 1.5.1.3). Catalysed by dihydrofolate reductase: AS19_24060. Alternatively: Tetrahydrofolate + NADP+ <=> Dihydrofolate + NADPH + H+ (R00939, EC 1.5.1.3). Catalysed by dihydrofolate reductase: AS19_24060.

Reaction sequence 5:
(1) 5-Phospho-alpha-D-ribose 1-diphosphate + L-Glutamine <=> 5-Phosphoribosylamine. 5-Phosphoribosylamine + Diphosphate + L-Glutamate <=> L-Glutamine + 5-Phospho-alpha-D-ribose 1-diphosphate + H2O (R01072, EC 2.4.2.14). Catalysed by amidophosphoribosyltransferase: AS19_15030.
(2) 5-Phosphoribosylamine <=> 5'-Phosphoribosylglycinamide. ATP + 5-Phosphoribosylamine + Glycine <=> ADP + Orthophosphate + 5'-Phosphoribosylglycinamide (R04144, EC 6.3.4.13). Catalysed by phosphoribosylamine---glycine ligase: AS19_20800.
(3) 5'-Phosphoribosylglycinamide <=> 5'-Phosphoribosyl-N-formylglycinamide. 10-Formyltetrahydrofolate + 5'-Phosphoribosylglycinamide <=> Tetrahydrofolate + 5'-Phosphoribosyl-N-formylglycinamide (R04325, EC 2.1.2.2). Catalysed by phosphoribosylglycinamide formyltransferase 1: AS19_16280. Alternatively: Formate + ATP + 5'-Phosphoribosylglycinamide <=> ADP + Orthophosphate + 5'-Phosphoribosyl-N-formylglycinamide (R06974, EC 6.3.1.21). Catalysed by phosphoribosylglycinamide formyltransferase 2: AS19_08690.
(4) 5'-Phosphoribosyl-N-formylglycinamide <=> 2-(Formamido)-N1-(5'-phosphoribosyl)acetamidine. ATP + 5'-Phosphoribosyl-N-formylglycinamide + L-Glutamine + H2O <=> ADP + Orthophosphate + 2-(Formamido)-N1-(5'-phosphoribosyl)acetamidine + L-Glutamate (R04463, EC 6.3.5.3). Catalysed by phosphoribosylformylglycinamidine synthase: AS19_08320.
(5) 2-(Formamido)-N1-(5'-phosphoribosyl)acetamidine <=> Aminoimidazole ribotide. ATP + 2-(Formamido)-N1-(5'-phosphoribosyl)acetamidine <=> ADP + Orthophosphate + Aminoimidazole ribotide (R04208, EC 6.3.3.1). Catalysed by phosphoribosylformylglycinamidine cyclo-ligase: AS19_16270.
(6) Aminoimidazole ribotide <=> 5-Carboxyamino-1-(5-phospho-D-ribosyl)imidazole. ATP + Aminoimidazole ribotide + HCO3- <=> ADP + Orthophosphate + 5-Carboxyamino-1-(5-phospho-D-ribosyl)imidazole (R07404, EC 6.3.4.18). Catalysed by 5-(carboxyamino)imidazole ribonucleotide synthase: AS19_01770.
(7) 5-Carboxyamino-1-(5-phospho-D-ribosyl)imidazole <=> 1-(5-Phospho-D-ribosyl)-5-amino-4-imidazolecarboxylate (R07405, EC 5.4.99.18). Catalysed by 5-(carboxyamino)imidazole ribonucleotide mutase: AS19_01760.
(8) 1-(5-Phospho-D-ribosyl)-5-amino-4-imidazolecarboxylate <=> 1-(5'-Phosphoribosyl)-5-amino-4-(N-succinocarboxamide)-imidazole. ATP + 1-(5-Phospho-D-ribosyl)-5-amino-4-imidazolecarboxylate + L-Aspartate <=> ADP + Orthophosphate + 1-(5'-Phosphoribosyl)-5-amino-4-(N-succinocarboxamide)-imidazole (R04591, EC 6.3.2.6). Catalysed by phosphoribosylaminoimidazole-succinocarboxamide synthase: AS19_08260.
(9) 1-(5'-Phosphoribosyl)-5-amino-4-(N-succinocarboxamide)-imidazole <=> 1-(5'-Phosphoribosyl)-5-amino-4-imidazolecarboxamide. 1-(5'-Phosphoribosyl)-5-amino-4-(N-succinocarboxamide)-imidazole <=> Fumarate + 1-(5'-Phosphoribosyl)-5-amino-4-imidazolecarboxamide (R04559, EC 4.3.2.2). Catalysed by adenylosuccinate lyase: AS19_13450.
(10) 1-(5'-Phosphoribosyl)-5-amino-4-imidazolecarboxamide <=> 1-(5'-Phosphoribosyl)-5-formamido-4-imidazolecarboxamide. 10-Formyltetrahydrofolate + 1-(5'-Phosphoribosyl)-5-amino-4-imidazolecarboxamide <=> Tetrahydrofolate + 1-(5'-Phosphoribosyl)-5-formamido-4-imidazolecarboxamide (R04560, EC 2.1.2.3). Catalysed by phosphoribosylaminoimidazolecarboxamide formyltransferase / IMP cyclohydrolase: AS19_20790.
(11) 1-(5'-Phosphoribosyl)-5-formamido-4-imidazolecarboxamide <=> IMP. IMP + H2O <=> 1-(5'-Phosphoribosyl)-5-formamido-4-imidazolecarboxamide (R01127, EC 3.5.4.10). Catalysed by phosphoribosylaminoimidazolecarboxamide formyltransferase / IMP cyclohydrolase: AS19_20790.

The pathway described above: Metabolic pathways - Alcanivorax sp. NBRC 101098
KEGG pathway aln01100
Class: Pathway map
